CEN.PK113-7D (cdanielmachado/yeast_36_strains): Transport, Vacuolar
Organism: Saccharomyces cerevisiae S288C
26 reactions and 10 genes.
The model file names no subsystems; reactions are grouped by the subsystem or pathway that their identifiers have in BiGG, VMH, KEGG or MetaCyc, so a group may be only a fragment of its pathway.

1. L arginine transport in via proton antiport  vacuolar
   L-Arginine [cytosol] + H+ [vacuole] -> L-Arginine [vacuole] + H+ [cytosol]
   Genes: VBA2

2. L aspartate transport out via proton symport  vacuolar
   L-Aspartate [vacuole] + H+ [vacuole] -> L-Aspartate [cytosol] + H+ [cytosol]
   Genes: AVT6

3. CO2 vacuolar transport
   CO2 [cytosol] <-> CO2 [vacuole]

4. Glycogen vacuolar  transport  via autophagy
   Glycogen [cytosol] -> Glycogen [vacuole]

5. Glucose transport  vacuolar
   D-Glucose [cytosol] <-> D-Glucose [vacuole]

6. L glutamate transport out via proton symport  vacuolar
   L-Glutamate [vacuole] + H+ [vacuole] -> L-Glutamate [cytosol] + H+ [cytosol]
   Genes: AVT6

7. Reduced glutathione via ABC system  vacuolar
   ATP [vacuole] + Reduced glutathione [cytosol] + H2O [vacuole] -> ADP [vacuole] + Reduced glutathione [vacuole] + H+ [vacuole] + Phosphate [vacuole]
   Genes: YCF1

8. H2O transport  vacuolar
   H2O [cytosol] <-> H2O [vacuole]

9. L histidine transport in via proton antiport  vacuolar
   H+ [vacuole] + L-Histidine [cytosol] -> H+ [cytosol] + L-Histidine [vacuole]
   Genes: VBA1 or VBA2 or VBA3

10. L cystine transport via proton symport  vacuolar
   L Cystine [vacuole] + H+ [vacuole] -> L Cystine [cytosol] + H+ [cytosol]
   Genes: ERS1

11. L lysine transport in via proton antiport  vacuolar
   H+ [vacuole] + L-Lysine [cytosol] -> H+ [cytosol] + L-Lysine [vacuole]
   Genes: VBA3 or VBA2 or VBA1

12. Phosphatidylethanolamine vacuolar transport  yeast specific
   Phosphatidylethanolamine yeast specific [cytosol] <-> Phosphatidylethanolamine yeast specific [vacuole]

13. Phosphate vacuolar transport via proton symport
   H+ [cytosol] + Phosphate [cytosol] <-> H+ [vacuole] + Phosphate [vacuole]

14. Phosphatidylserine vacuolar transport  yeast specific
   Phosphatidylserine yeast specific [cytosol] <-> Phosphatidylserine yeast specific [vacuole]

15. Taurcholate via ABC system  vacuolar
   ATP [vacuole] + H2O [vacuole] + Taurocholic acid [cytosol] -> ADP [vacuole] + H+ [vacuole] + Phosphate [vacuole] + Taurocholic acid [vacuole]
   Genes: YBT1

16. Trehalose vacuolar transport via proton symport
   H+ [cytosol] + Trehalose [cytosol] <-> H+ [vacuole] + Trehalose [vacuole]

17. L asparagine transport in via proton antiport  vacuolar
   L-Asparagine [cytosol] + H+ [vacuole] -> L-Asparagine [vacuole] + H+ [cytosol]
   Genes: AVT1

18. L asparagine transport out via proton symport  vacuolar
   L-Asparagine [vacuole] + H+ [vacuole] -> L-Asparagine [cytosol] + H+ [cytosol]
   Genes: AVT3 or AVT4

19. L glutamine transport in via proton antiport  vacuolar
   L-Glutamine [cytosol] + H+ [vacuole] -> L-Glutamine [vacuole] + H+ [cytosol]
   Genes: AVT1

20. L glutamine transport out via proton symport  vacuolar
   L-Glutamine [vacuole] + H+ [vacuole] -> L-Glutamine [cytosol] + H+ [cytosol]
   Genes: AVT3 or AVT4

21. L isoleucine transport in via proton antiport  vacuolar
   H+ [vacuole] + L-Isoleucine [cytosol] -> H+ [cytosol] + L-Isoleucine [vacuole]
   Genes: AVT1

22. L isoleucine transport out via proton symport  vacuolar
   H+ [vacuole] + L-Isoleucine [vacuole] -> H+ [cytosol] + L-Isoleucine [cytosol]
   Genes: AVT3 or AVT4

23. L leucine transport in via proton antiport  vacuolar
   H+ [vacuole] + L-Leucine [cytosol] -> H+ [cytosol] + L-Leucine [vacuole]
   Genes: AVT1

24. L leucine transport out via proton symport  vacuolar
   H+ [vacuole] + L-Leucine [vacuole] -> H+ [cytosol] + L-Leucine [cytosol]
   Genes: AVT4 or AVT3

25. L tyrosine transport in via proton antiport  vacuolar
   H+ [vacuole] + L-Tyrosine [cytosol] -> H+ [cytosol] + L-Tyrosine [vacuole]
   Genes: VBA2 or AVT1

26. L tyrosine transport out via proton symport  vacuolar
   H+ [vacuole] + L-Tyrosine [vacuole] -> H+ [cytosol] + L-Tyrosine [cytosol]
   Genes: AVT3 or AVT4

Genes: VBA2, AVT1, AVT3, AVT4, AVT6, YCF1, VBA1, VBA3, ERS1, YBT1